Starch and sucrose metabolism in an organism or community that the file does not name
Subsystem of P2_A11 (Mvgnu/glyclact), a genome-scale metabolic model of an organism or community that the file does not name. It holds 6 reactions and 5 genes.
The model file names no subsystems; reactions are grouped by the subsystem or pathway that their identifiers have in BiGG, VMH, KEGG or MetaCyc, so a group may be only a fragment of its pathway.

reaction | equation | compartment | EC | gene rule | PMID
6PHBG_2 | Cellobiose 6 phosphate C12H21O14P + H2O → D-Glucose 6-phosphate + D-Glucose + 2 H+ | cytosol | - | BBACCPMK_00140 | -
Beta-fructofuranosidase | H2O + Alpha,alpha'-Trehalose 6-phosphate ⇌ D-Fructose + D-Glucose 6-phosphate | cytosol | - | BBACCPMK_01923 | -
Maltose 6  phosphate glucosidase | H2O + Maltose 6'-phosphate ⇌ D-Glucose 6-phosphate + D-Glucose | cytosol | 3.2.1.122 | - | -
Beta-glucosidase | Cellobiose + H2O ⇌ 2 D-Glucose | cytosol | 3.2.1.21, 3.2.1.74 | BBACCPMK_01929 | -
Beta-glucoside kinase | ATP + Cellobiose + H2O → ADP + D-Glucose 6-phosphate + D-Glucose + H+ | cytosol | - | BBACCPMK_01180 | -
MNXR86162 | Maltose + Phosphate → H2O + Maltose 6'-phosphate | cytosol | - | BBACCPMK_02701 | -

Genes: BBACCPMK_00140, BBACCPMK_01929, BBACCPMK_01180, BBACCPMK_01923, BBACCPMK_02701